Bile acid biosynthesis in Arabidopsis thaliana
Subsystem of Model Exported from COBRA Toolbox (LucianaMartins26/DielModels), a genome-scale metabolic model of Arabidopsis thaliana. It holds 7 reactions and 12 genes.

1. acetyl-CoA C-acyltransferase, putative / 3-ketoacyl-CoA thiolase, putative (R03719_c), EC 2.3.1.16
   3alpha,7alpha,12alpha-Trihydroxy-5beta-24-oxocholestanoyl-CoA + CoA_c => Choloyl-CoA + Propanoyl-CoA  (unknownCompartment3)
   Genes: PKT4 [AT1G04710] or PKT3 [AT2G33150] or KAT5 [AT5G48880]

2. acetyl-CoA C-acyltransferase, putative / 3-ketoacyl-CoA thiolase, putative (R04546_c), EC 2.3.1.16
   3alpha,7alpha-Dihydroxy-5beta-cholestanoyl-CoA + CoA_c => Chenodeoxycholoyl-CoA + Propanoyl-CoA  (unknownCompartment3)
   Genes: PKT4 [AT1G04710] or PKT3 [AT2G33150] or KAT5 [AT5G48880]

3. 3-oxo-5-alpha-steroid 4-dehydrogenase, putative / steroid 5-alpha-reductase, putative (R04547_c), EC 1.3.99.-
   3alpha,7alpha-Dihydroxy-5beta-cholestanoyl-CoA + FAD => 3alpha,7alpha-Dihydroxy-5beta-cholest-24-enoyl-CoA + FADH2  (unknownCompartment3)
   Genes: DET2 [AT2G38050]

4. 3-oxo-5-alpha-steroid 4-dehydrogenase, putative / steroid 5-alpha-reductase, putative (R04592_c), EC 1.3.99.-
   3alpha,7alpha,12alpha-Trihydroxy-5beta-cholestanoyl-CoA + FAD => 3alpha,7alpha,12alpha-Trihydroxy-5beta-cholest-24-enoyl-CoA + FADH2  (unknownCompartment3)
   Genes: DET2 [AT2G38050]

5. alcohol dehydrogenase, putative (R04805_c), EC 1.1.1.284
   3alpha,7alpha,26-Trihydroxy-5beta-cholestane + NAD+ => 3alpha,7alpha-Dihydroxy-5beta-cholestan-26-al + NADH  (unknownCompartment3)
   Genes: AT1G22430 or AT1G22440 or AT5G42250 or HOT5 [AT5G43940]

6. aldehyde dehydrogenase, mitochondrial (ALDH3) (R04506_c), EC 1.2.1.3
   3alpha,7alpha-Dihydroxy-5beta-cholestan-26-al + H2O_c + NAD+ => 3alpha,7alpha-Dihydroxy-5beta-cholestanate + H+_c + NADH  (unknownCompartment3)
   Genes: ALDH2B7 [AT1G23800] or ALDH7B4 [AT1G54100] or ALDH2B4 [AT3G48000] or ALDH3I1 [AT4G34240]

7. acetyl-CoA C-acyltransferase, putative / 3-ketoacyl-CoA thiolase, putative (R04811_c), EC 2.3.1.16
   3alpha,7alpha-Dihydroxy-5beta-24-oxocholestanoyl-CoA + CoA_c => Chenodeoxyglycocholoyl-CoA + Propanoyl-CoA  (unknownCompartment3)
   Genes: PKT4 [AT1G04710] or PKT3 [AT2G33150] or KAT5 [AT5G48880]

Genes: PKT4, PKT3, KAT5, ALDH2B7, ALDH7B4, ALDH2B4, ALDH3I1, DET2, AT1G22430, AT1G22440, AT5G42250, HOT5